One carbon pool by folate in an organism or community that the file does not name
Subsystem of SRR9205872.asm1 (Gibbons-Lab/2021_microbiome_course_data), a genome-scale metabolic model of an organism or community that the file does not name. It holds 3 reactions and 4 genes.
The model file names no subsystems; reactions are grouped by the subsystem or pathway that their identifiers have in BiGG, VMH, KEGG or MetaCyc, so a group may be only a fragment of its pathway.

1. Dihydrofolate reductase (NAD+), EC 1.5.1.3
   7,8-Dihydrofolate + H+ + NADH → NAD+ + 5,6,7,8-Tetrahydrofolate  (cytosol)
   Genes: k141_881_1

2. Glycine cleavage complex, EC 2.1.2.10
   S Aminomethyldihydrolipoylprotein CH6NS2X + 5,6,7,8-Tetrahydrofolate → Dihydrolipolprotein H2S2X + 5,10-Methylenetetrahydrofolate + Ammonium  (cytosol)
   Genes: k141_202_4 or (k141_1185_30 and k141_202_4)

3. FGFT_1
   N1-(5-Phospho-D-ribosyl)glycinamide + H2O + 5,10-Methenyltetrahydrofolate → N2-Formyl-N1-(5-phospho-D-ribosyl)glycinamide + 2 H+ + 5,6,7,8-Tetrahydrofolate  (cytosol)
   Genes: k141_537_22